AGORA2 Streptococcus mutans TCI 51: Fructose and mannose metabolism
Organism: Streptococcus mutans TCI 51
13 reactions and 21 genes.

1. Fucokinase (FK), EC 2.7.1.52
   ATP + L-fucose → ADP + L-Fucose 1-phosphate + proton  (cytosol)
   Genes: pfkB or K55_RS0100545 or pfkB or K55_RS0103905

2. Hexokinase (D-Mannose:ATP) (HEX4), EC 2.7.1.1, 2.7.1.7
   ATP + D-Mannose → ADP + proton + D-Mannose 6-phosphate  (cytosol)

3. Mannose-6-Phosphate Isomerase (MAN6PI), EC 5.3.1.8
   D-Mannose 6-phosphate ⇌ D-Fructose 6-phosphate  (cytosol)
   Genes: K55_RS0108285 or WP_002262655.1

4. mannitol-1-phosphate 5-dehydrogenase (M1PD), EC 1.1.1.17
   D-Mannitol 1-phosphate + Nicotinamide adenine dinucleotide ⇌ D-Fructose 6-phosphate + proton + Nicotinamide adenine dinucleotide - reduced  (cytosol)
   Genes: (WP_002262168.1 or K55_RS0105340) or (K55_RS0105340 or WP_002262168.1)

5. sorbitol-6-phosphate dehydrogenase (SBTPD), EC 1.1.1.140
   Nicotinamide adenine dinucleotide + D-Sorbitol 6-phosphate ⇌ D-Fructose 6-phosphate + proton + Nicotinamide adenine dinucleotide - reduced  (cytosol)
   Genes: (WP_002262910.1 or K55_RS0101335) or (K55_RS0101335 or WP_002262910.1)

6. Alpha-galactosidase (EC 3.2.1.22) (MANA4)
   Water + mannotriose (beta-1,4) ⇌ D-Galactose + Melibiose  (cytosol)
   Genes: K55_RS0103945 or I6L88_RS04870

7. D-Sorbitol Dehydrogenase (D-Fructose Producing) (SBTD_D2), EC 1.1.1.14, 1.1.1.15
   Nicotinamide adenine dinucleotide + D-glucitol → D-Fructose + proton + Nicotinamide adenine dinucleotide - reduced  (cytosol)

8. Hexokinase (D-Fructose:ATP) (HEX7), EC 2.7.1.1, 2.7.1.4
   ATP + D-Fructose → ADP + D-Fructose 6-phosphate + proton  (cytosol)
   Genes: K55_RS0108290 or WP_002267139.1

9. Ketohexokinase (KHK), EC 2.7.1.3
   ATP + D-Fructose → ADP + D-Fructose 1-phosphate + proton  (cytosol)
   Genes: K55_RS0105090

10. D-Fructose 1-Phosphate D-Glyceraldehyde-3-Phosphate-Lyase (FBA2), EC 4.1.2.13
   D-Fructose 1-phosphate ⇌ Dihydroxyacetone phosphate + D-Glyceraldehyde  (cytosol)
   Genes: K55_RS0100475

11. Triokinase (TRIOK), EC 2.7.1.28
   ATP + D-Glyceraldehyde → ADP + Glyceraldehyde 3-phosphate + proton  (cytosol)
   Genes: WP_002263192.1 or K55_RS0105660

12. xylose isomerase (XYLI2), EC 5.3.1.5
   D-glucose ⇌ D-Fructose  (cytosol)
   Genes: K55_RS0101330 or WP_002262911.1

13. salicylaldehyde:NAD+ oxidoreductase (SCALDOR)
   Water + Nicotinamide adenine dinucleotide + Salicylaldehyde ⇌ 2 proton + Nicotinamide adenine dinucleotide - reduced + Salicylic acid, o-Hydroxybenzoic acid  (cytosol)
   Genes: I6L88_RS04405 or K55_RS0104410

Genes: K55_RS0100475, pfkB, K55_RS0100545, K55_RS0103905, K55_RS0108290, WP_002267139.1, K55_RS0105090, WP_002262168.1, K55_RS0105340, K55_RS0108285, WP_002262655.1, K55_RS0103945, I6L88_RS04870, WP_002262910.1, K55_RS0101335, I6L88_RS04405, K55_RS0104410, WP_002263192.1, K55_RS0105660, K55_RS0101330, WP_002262911.1